filtered-Reactions.tbl (DriesClose/Validation-PaRMMoSaHN): L-lysine biosynthesis I
Organism: an organism or community that the file does not name
7 reactions and 6 genes.

reaction | equation | compartment | EC | gene rule | PMID
rxn00313_c0: meso-2,6-diaminoheptanedioate carboxy-lyase (L-lysine-forming) | H+ + meso-2,6-Diaminopimelate → CO2 + L-Lysine | cytosol | 4.1.1.20 | EABAIN_06900 | -
rxn00337_c0: ATP:L-aspartate 4-phosphotransferase | ATP + L-Aspartate ⇌ ADP + 4-Phospho-L-aspartate | cytosol | 2.7.2.4 | EABAIN_04025 | -
rxn01643_c0: L-Aspartate-4-semialdehyde:NADP+ oxidoreductase (phosphorylating) | Phosphate + NADP + L-Aspartate4-semialdehyde ⇌ H+ + NADPH + 4-Phospho-L-aspartate | cytosol | 1.2.1.11 | EABAIN_08735 | -
rxn01644_c0: L-Aspartate-4-semialdehyde hydro-lyase (adding pyruvate and cyclizing) | Pyruvate + L-Aspartate4-semialdehyde → H2O + H+ + (2S,4S)-4-Hydroxy-2,3,4,5-tetrahydrodipicolinate | cytosol | 4.3.3.7, 4.2.1.52 | EABAIN_08725 | -
rxn02928_c0: 2,3,4,5-Tetrahydrodipicolinate:NAD+ oxidoreductase | H+ + NADH + (2S,4S)-4-Hydroxy-2,3,4,5-tetrahydrodipicolinate → H2O + NAD + tetrahydrodipicolinate | cytosol | 1.17.1.8, 1.3.1.26 | EABAIN_08045 | -
rxn02929_c0: 2,3,4,5-Tetrahydrodipicolinate:NADP+ oxidoreductase | H+ + NADPH + (2S,4S)-4-Hydroxy-2,3,4,5-tetrahydrodipicolinate → H2O + NADP + tetrahydrodipicolinate | cytosol | 1.17.1.8, 1.3.1.26 | EABAIN_08045 | -
rxn03087_c0: N-Succinyl-L-2,6-diaminoheptanedioate:2-oxoglutarate amino-transferase | 2-Oxoglutarate + N-Succinyl-L-2,6-diaminopimelate ⇌ L-Glutamate + N-Succinyl-L-2-amino-6-oxopimelate | cytosol | 2.6.1.17 | EABAIN_04320 | -